SRR9274614.asm1 (Gibbons-Lab/2021_microbiome_course_data): Murein Recycling
Organism: an organism or community that the file does not name
11 reactions and 8 genes.
The model file names no subsystems; reactions are grouped by the subsystem or pathway that their identifiers have in BiGG, VMH, KEGG or MetaCyc, so a group may be only a fragment of its pathway.

reaction | equation | compartment | EC | gene rule | PMID
D-alanine-D-alanine dipeptidase | D-Alanyl-D-alanine + H2O => 2 D-Alanine | cytosol | 3.4.13.22 | k141_133_199 | -
D alanine D alanine dipeptidase | D-Alanyl-D-alanine + H2O => 2 D-Alanine | periplasm | 3.4.13.22 | - | -
Murein L,D-endopeptidase (murein5px3p) (periplasm) | H2O + Two disacharide linked murein units, pentapeptide corsslinked tripeptide (A2pm->A2pm) (middle of chain) => Two linked disacharide pentapeptide and tripeptide murein units (uncrosslinked, middle of chain) | periplasm | - | - | -
Murein lytic transglycosylase (murein4p3p) (periplasm) | Two linked disacharide tetrapeptide and tripeptide murein units (uncrosslinked, middle of chain) => N-Acetyl-D-glucosamine(anhydrous)N-Acetylmuramyl-tripeptide + N-Acetyl-D-glucosamine(anhydrous)N-Acetylmuramyl-tetrapeptide | periplasm | - | - | -
N-Acetyl-D-glucosamine(anhydrous)N-Acetylmuramyl-tripeptide amidase (periplasm) | N-Acetyl-D-glucosamine(anhydrous)N-Acetylmuramyl-tripeptide + H2O => L-alanine-D-glutamate-meso-2,6-diaminoheptanedioate + N-Acetyl-D-glucosamine(anhydrous)N-Acetylmuramic acid | periplasm | - | - | -
Tripeptide (LalaDgluMdap) transport via ABC system (periplasm) | L-alanine-D-glutamate-meso-2,6-diaminoheptanedioate [periplasm] + ATP [cytosol] + H2O [cytosol] => L-alanine-D-glutamate-meso-2,6-diaminoheptanedioate [cytosol] + ADP [cytosol] + H+ [cytosol] + Phosphate [cytosol] | several | - | k141_42_102 or (k141_133_505 and k141_133_506 and k141_133_508) or (k141_133_505 and k141_133_506 and k141_42_102) or (k141_133_506 and k141_42_102 and k141_42_71) or (k141_133_506 and k141_42_69 and k141_42_71) | -
UDP-N-acetylmuramate:L-alanyl-gamma-D-glutamyl-meso-diaminopimelate ligase | L-alanine-D-glutamate-meso-2,6-diaminoheptanedioate + ATP + UDP-N-acetylmuramate => ADP + H+ + Phosphate + UDP-N-acetylmuramoyl-L-alanyl-D-gamma-glutamyl-meso-2,6-diaminopimelate | cytosol | - | k141_42_110 | -
N-Acetyl-D-glucosamine(anhydrous)N-Acetylmuramyl-tetrapeptide amidase (periplasm) | N-Acetyl-D-glucosamine(anhydrous)N-Acetylmuramyl-tetrapeptide + H2O => L-alanine-D-glutamate-meso-2,6-diaminoheptanedioate-D-alanine + N-Acetyl-D-glucosamine(anhydrous)N-Acetylmuramic acid | periplasm | - | - | -
Tetrapeptide (LalaDgluMdapDala) transport via ABC system (periplasm) | L-alanine-D-glutamate-meso-2,6-diaminoheptanedioate-D-alanine [periplasm] + ATP [cytosol] + H2O [cytosol] => L-alanine-D-glutamate-meso-2,6-diaminoheptanedioate-D-alanine [cytosol] + ADP [cytosol] + H+ [cytosol] + Phosphate [cytosol] | several | - | k141_42_102 or (k141_133_505 and k141_133_506 and k141_133_508) or (k141_133_505 and k141_133_506 and k141_42_102) or (k141_133_506 and k141_42_102 and k141_42_71) or (k141_133_506 and k141_42_69 and k141_42_71) | -
UDP-N-acetylmuramate:L-alanyl-gamma-D-glutamyl-meso-diaminopimelate-D-alanine ligase | L-alanine-D-glutamate-meso-2,6-diaminoheptanedioate-D-alanine + ATP + UDP-N-acetylmuramate => ADP + H+ + Phosphate + UDP-N-acetylmuramoyl-L-alanyl-D-gamma-glutamyl-meso-2,6-diaminopimelate-D-alanine | cytosol | - | k141_42_110 | -
UDP-N-acetylmuramoyl-L-alanyl-D-gamma-glutamyl-meso-2,6-diaminopimelate-D-alanine L,D-carboxypeptidase | H2O + UDP-N-acetylmuramoyl-L-alanyl-D-gamma-glutamyl-meso-2,6-diaminopimelate-D-alanine => D-Alanine + UDP-N-acetylmuramoyl-L-alanyl-D-gamma-glutamyl-meso-2,6-diaminopimelate | cytosol | - | - | -